One subsystem of 6C06 (sirno/niche_expansion_data), a genome-scale metabolic model of an organism or community that the file does not name: 3 reactions and 3 genes.
The model file names no subsystems; reactions are grouped by the subsystem or pathway that their identifiers have in BiGG, VMH, KEGG or MetaCyc, so a group may be only a fragment of its pathway.

- Reduced FMN + O2 + Taurine → Aminoacetaldehyde + FMN + H+ + H2O + Sulfite in the cytosol. FMNH2 dependent monooxygenase, no gene assigned.
- Aminoacetaldehyde + H2O + NAD+ → Glycine + 2 H+ + NADH in the cytosol. Aminoacetaldehyde oxidation, encoded by SEED_fig_67572_6_peg_1083.
- 5 H+ + 3 NADPH + Sulfite → 3 H2O + Hydrogen sulfide + 3 NADP+ in the cytosol. Sulfite reductase (NADPH2) (EC 1.8.1.2), encoded by SEED_fig_67572_6_peg_2619 or (SEED_fig_67572_6_peg_2618 and SEED_fig_67572_6_peg_2619).

Subsystem: Sulfur metabolism